Escherichia coli str. K-12 substr. MG1655 merged with RP_model_1_1 (brsynth/rptools): metacyc:pyrimidine deoxyribonucleotides de novo biosynthesis II
Organism: Escherichia coli K-12
4 reactions and 6 genes.
The model file names no subsystems; reactions are grouped by the subsystem or pathway that their identifiers have in BiGG, VMH, KEGG or MetaCyc, so a group may be only a fragment of its pathway.

reaction | equation | compartment | EC | gene rule | PMID
R1CA49BF6 | dTDP + ADP <-> dTMP + ATP | cytoplasm | 2.7.4.12, 2.7.4.13, 2.7.4.9 | KTHY_ECOLI | -
R47B0699A | dTDP + ATP <-> dTTP + ADP | cytoplasm | 2.7.4.6 | KAD_ECOLI or NDK_ECOLI | -
RC8AE5CC9 | H(+) + H2O + dCTP -> NH4(+) + dUTP | cytoplasm | 3.5.4.13 | DCD_ECOLI | -
R562E14E9 | H2O + dUTP -> H(+) + diphosphate + dUMP | cytoplasm | 3.6.1.-, 3.6.1.23, 3.6.1.9 | DUT_ECOLI or NUDI_ECOLI | -